Starch and sucrose metabolism in Granulicatella elegans ATCC 700633
Subsystem of AGORA 1.03 Granulicatella elegans ATCC 700633, a genome-scale metabolic model of Granulicatella elegans ATCC 700633. It holds 12 reactions and 7 genes.

1. Amylomaltase (maltotriose), EC 2.4.1.25
   Maltose + maltotriose -> D-glucose + Maltotetraose  (cytosol)
   Genes: g.2649.peg.324

2. Amylomaltase (maltotetraose), EC 2.4.1.25
   Maltose + Maltotetraose -> D-glucose + maltopentaose  (cytosol)
   Genes: g.2649.peg.324

3. Amylomaltase (maltopentaose), EC 2.4.1.25
   Maltose + maltopentaose -> D-glucose + Maltohexaose  (cytosol)
   Genes: g.2649.peg.324

4. Amylomaltase (maltohexaose), EC 2.4.1.25
   Maltose + Maltohexaose -> D-glucose + maltoheptaose  (cytosol)
   Genes: g.2649.peg.324

5. Maltodextrin phosphorylase (maltoheptaose), EC 2.4.1.1
   maltoheptaose + phosphate <-> D-Glucose 1-phosphate + Maltohexaose  (cytosol)
   Genes: g.2649.peg.143

6. 3 phospho D glyceroyl phosphate alpha D glucose 1 phosphate 6 phosphotransferase
   3-Phospho-D-glyceroyl phosphate + D-Glucose 1-phosphate <-> 3-Phospho-D-glycerate + Alpha-D-Glucose 1,6-bisphosphate  (cytosol)
   Genes: g.2649.peg.1238

7. Maltodextrin phosphorylase (maltopentaose), EC 2.4.1.1
   maltopentaose + phosphate <-> D-Glucose 1-phosphate + Maltotetraose  (cytosol)
   Genes: g.2649.peg.143

8. Maltodextrin phosphorylase (maltohexaose), EC 2.4.1.1
   Maltohexaose + phosphate <-> D-Glucose 1-phosphate + maltopentaose  (cytosol)
   Genes: g.2649.peg.143

9. beta-fructofuranosidase, EC 3.2.1.26
   H2O + Sucrose 6-phosphate -> D-Fructose + D-Glucose 6-phosphate  (cytosol)
   Genes: g.2649.peg.184

10. glycogen synthase (ADPGlc), EC 2.4.1.21
   ADP alpha-D-glucoside(2-) -> ADP + Glycogen + H+  (cytosol)
   Genes: g.2649.peg.378

11. glycogen phosphorylase
   Glycogen + phosphate -> D-Glucose 1-phosphate  (cytosol)
   Genes: g.2649.peg.143 or g.2649.peg.290

12. maltose O-acetyltransferase, EC 2.3.1.79
   Acetyl-CoA + Maltose <-> Acetyl-maltose + CoA  (cytosol)
   Genes: g.2649.peg.1331